blankName (saracardoso/Metabolic_Models): Transport reactions (part 1 of 22)
Organism: Homo sapiens
4034 reactions and 586 genes.

- glucosyl-(alpha-D-mannosyl)6-beta-D-mannosyl-diacetylchitobiosyl-L-asparagine (protein) [endoplasmic reticulum] => glucosyl-(alpha-D-mannosyl)6-beta-D-mannosyl-diacetylchitobiosyl-L-asparagine (protein) [Golgi apparatus]. MAR07294, no gene assigned. MetaNetX MNXR99837.
- (alpha-D-Glucosyl)3-(alpha-D-mannosyl)8-beta-D-mannosyl-diacetylchitobiosyl-L-asparagine (protein) [endoplasmic reticulum] => (alpha-D-Glucosyl)3-(alpha-D-mannosyl)8-beta-D-mannosyl-diacetylchitobiosyl-L-asparagine (protein) [Golgi apparatus]. MAR07295, no gene assigned. MetaNetX MNXR99853. Closed in the default model.
- (alpha-D-Glucosyl)2-(alpha-D-mannosyl)8-beta-D-mannosyl-diacetylchitobiosyl-L-asparagine (protein) [endoplasmic reticulum] => (alpha-D-Glucosyl)2-(alpha-D-mannosyl)8-beta-D-mannosyl-diacetylchitobiosyl-L-asparagine (protein) [Golgi apparatus]. MAR07296, no gene assigned. MetaNetX MNXR99851. Closed in the default model.
- (alpha-D-Glucosyl)-(alpha-D-mannosyl)8-beta-D-mannosyl-diacetylchitobiosyl-L-asparagine (protein) [endoplasmic reticulum] => (alpha-D-Glucosyl)-(alpha-D-mannosyl)8-beta-D-mannosyl-diacetylchitobiosyl-L-asparagine (protein) [Golgi apparatus]. MAR07297, no gene assigned. MetaNetX MNXR99840. Closed in the default model.
- glucosyl-(alpha-D-mannosyl)7-beta-D-mannosyl-diacetylchitobiosyl-L-asparagine, isoform B (protein) [endoplasmic reticulum] => glucosyl-(alpha-D-mannosyl)7-beta-D-mannosyl-diacetylchitobiosyl-L-asparagine, isoform B (protein) [Golgi apparatus]. MAR07298, no gene assigned. MetaNetX MNXR99838. Closed in the default model.
- glucosyl-(alpha-D-mannosyl)7-beta-D-mannosyl-diacetylchitobiosyl-L-asparagine, isoform C (protein) [endoplasmic reticulum] => glucosyl-(alpha-D-mannosyl)7-beta-D-mannosyl-diacetylchitobiosyl-L-asparagine, isoform C (protein) [Golgi apparatus]. MAR07299, no gene assigned. MetaNetX MNXR99839. Closed in the default model.
- (alpha-D-mannosyl)7-beta-D-mannosyl-diacetylchitobiosyl-L-asparagine, isoform B (protein) [endoplasmic reticulum] => (alpha-D-mannosyl)7-beta-D-mannosyl-diacetylchitobiosyl-L-asparagine, isoform B (protein) [Golgi apparatus]. MAR07300, no gene assigned. MetaNetX MNXR101323. Closed in the default model.
- (4Z,7Z,10Z,13Z,16Z,19Z)-docosahexaenoyl-CoA [cytosol] <=> (4Z,7Z,10Z,13Z,16Z,19Z)-docosahexaenoyl-CoA [peroxisome]. MAR02514, no gene assigned.
- (4Z,7Z,10Z,13Z,16Z)-docosapentaenoyl-CoA [cytosol] => (4Z,7Z,10Z,13Z,16Z)-docosapentaenoyl-CoA [peroxisome]. MAR02412, no gene assigned. Closed in the default model.
- acetyl-CoA [cytosol] <=> acetyl-CoA [peroxisome]. MAR03106, no gene assigned.
- phytanoyl-CoA [cytosol] <=> phytanoyl-CoA [peroxisome]. MAR03481, encoded by SCP2.
- 4(R),8-dimethyl-nonanoyl-CoA [cytosol] <=> 4(R),8-dimethyl-nonanoyl-CoA [peroxisome]. MAR03517, no gene assigned.
- 3alpha,7alpha,12alpha-trihydroxy-5beta-cholestanate [cytosol] => 3alpha,7alpha,12alpha-trihydroxy-5beta-cholestanate [endoplasmic reticulum]. MAR01619 (EC 6.2.1.7), encoded by SLC27A5 or SLC27A2. PMID 12543708. MetaNetX MNXR104803. Closed in the default model.
- 3alpha,7alpha,12alpha-trihydroxy-5beta-cholestanate [cytosol] => 3alpha,7alpha,12alpha-trihydroxy-5beta-cholestanate [mitochondria]. MAR01620 (EC 6.2.1.7), encoded by SLC27A5 or SLC27A2. PMID 12543708. KEGG R04507; MetaNetX MNXR105206, MNXR108935. Closed in the default model.
- 3alpha,7alpha,12alpha-trihydroxy-5beta-cholestanate [mitochondria] => 3alpha,7alpha,12alpha-trihydroxy-5beta-cholestanate [peroxisome]. Lipid, Flip-Flop Intracellular Transport (EC 2.3.1.21), no gene assigned. PMID 12840657. MetaNetX MNXR104803. Closed in the default model.
- 3alpha,7alpha,12alpha-trihydroxy-5beta-cholestanate [cytosol] + ATP [cytosol] + H2O [cytosol] => 3alpha,7alpha,12alpha-trihydroxy-5beta-cholestanate [peroxisome] + ADP [cytosol] + H+ [cytosol] + Pi [cytosol]. MAR01622, encoded by ABCD3. PMID 17173541. MetaNetX MNXR106326. Closed in the default model.
- 3alpha,7alpha,12alpha-trihydroxy-5beta-cholestanate [cytosol] => 3alpha,7alpha,12alpha-trihydroxy-5beta-cholestanate [peroxisome]. MAR01623, no gene assigned. Closed in the default model.
- 25(R)THCA-CoA [cytosol] <=> 25(R)THCA-CoA [peroxisome]. MAR01629 (EC 1.14.13.95), encoded by CYP8B1. PMID 12543708. MetaNetX MNXR125295.
- 25(R)THCA-CoA [cytosol] <=> 25(R)THCA-CoA [mitochondria]. MAR01630 (EC 1.14.13.95), encoded by CYP8B1. PMID 12543708. MetaNetX MNXR125295.
- 25(R)THCA-CoA [cytosol] => 25(R)THCA-CoA [endoplasmic reticulum]. MAR01631 (EC 1.14.13.95), encoded by CYP8B1. PMID 12543708. MetaNetX MNXR125295. Closed in the default model.
- 25(R)THCA-CoA [endoplasmic reticulum] + ATP [endoplasmic reticulum] + H2O [endoplasmic reticulum] => 25(R)THCA-CoA [peroxisome] + ADP [endoplasmic reticulum] + H+ [endoplasmic reticulum] + Pi [endoplasmic reticulum]. Postulated Transport Reaction, no gene assigned. PMID 12543708, 17034878. MetaNetX MNXR105424. Closed in the default model.
- cholate [peroxisome] => cholate [cytosol]. MAR01665 (EC 6.2.1.7), encoded by SLC27A5 or SLC27A2. PMID 12543708. MetaNetX MNXR125298.
- cholate [cytosol] <=> cholate [endoplasmic reticulum]. MAR01850, no gene assigned. PMID 15975683. MetaNetX MNXR105409.
- ATP [cytosol] + cholate [cytosol] + H2O [cytosol] => ADP [cytosol] + cholate [extracellular] + H+ [cytosol] + Pi [cytosol]. MAR08658, encoded by ABCB11 or ABCC3. Rhea 50049, 50048; MetaNetX MNXR96698.
- cholate [extracellular] + HCO3- [cytosol] => cholate [cytosol] + HCO3- [extracellular]. MAR08659, encoded by SLCO1A2 or SLCO1B3 or SLCO1B1. MetaNetX MNXR96695. Closed in the default model.
- HCO3- [cytosol] + serotonin [extracellular] + S-glutathionyl-ethacrynic acid [cytosol] <=> HCO3- [extracellular] + serotonin [cytosol] + S-glutathionyl-ethacrynic acid [extracellular]. MAR01903, encoded by SLC7A9 or SLCO1A2 or SLCO1B3. PMID 14579113. MetaNetX MNXR106305.
- GSH [cytosol] + HCO3- [cytosol] + lithocholate [extracellular] <=> GSH [extracellular] + HCO3- [extracellular] + lithocholate [cytosol]. MAR06060, encoded by SLCO1A2 and SLCO1B3. PMID 11076394, 11076396, 14579113. MetaNetX MNXR106040.
- bilirubin [extracellular] + GSH [cytosol] + HCO3- [cytosol] <=> bilirubin [cytosol] + GSH [extracellular] + HCO3- [extracellular]. MAR06095, encoded by SLCO1A2 and SLCO1B3. PMID 11076394, 11076396, 14579113. MetaNetX MNXR106090.
- bilirubin [cytosol] => bilirubin [endoplasmic reticulum]. MAR04765, no gene assigned. PMID 12883891, 12856180, 11023036, 1554704, 18021224, 4553030, 793184, 8725559, 8781017, 12739169. MetaNetX MNXR96262. Closed in the default model.
- bilirubin [cytosol] + Na+ [cytosol] => bilirubin [endoplasmic reticulum] + Na+ [endoplasmic reticulum]. MAR05004, encoded by CP. PMID 11023036, 1554704, 18021224, 4553030, 8725559. MetaNetX MNXR105407. Closed in the default model.
- 20-hydroxy-arachidonate [cytosol] + GSH [extracellular] + HCO3- [extracellular] => 20-hydroxy-arachidonate [extracellular] + GSH [cytosol] + HCO3- [cytosol]. MAR06220, encoded by SLCO2A1. PMID 11076394, 11076396, 14579113. MetaNetX MNXR106212. Closed in the default model.
- ATP [cytosol] + GSH [cytosol] + H2O [cytosol] => ADP [cytosol] + GSH [mitochondria] + H+ [cytosol] + Pi [cytosol]. MAR08771, no gene assigned. Rhea 29792, 29791; MetaNetX MNXR100447. Closed in the default model.
- AKG [cytosol] + GSH [mitochondria] <=> AKG [mitochondria] + GSH [cytosol]. MAR06391, encoded by SLC25A11. PMID 15845418. MetaNetX MNXR106328.
- AKG [cytosol] + L-2-aminoadipate [mitochondria] <=> AKG [mitochondria] + L-2-aminoadipate [cytosol]. MAR08022, encoded by SLC25A21. MetaNetX MNXR94780.
- 2-oxoadipate [cytosol] + AKG [mitochondria] => 2-oxoadipate [mitochondria] + AKG [cytosol]. MAR04237, encoded by SLC25A21. PMID 14598172. MetaNetX MNXR94819. Closed in the default model.
- AKG [cytosol] + pyruvate [extracellular] => AKG [extracellular] + pyruvate [cytosol]. MAR06014, encoded by SLC16A8 or SLC16A6 or SLC16A7 or SLC16A3 or SLC16A1 or SLC16A4 or SLC16A5. PMID 12739169. MetaNetX MNXR105995. Closed in the default model.
- AKG [extracellular] + Na+ [extracellular] => AKG [cytosol] + Na+ [cytosol]. MAR04933, encoded by SLC25A19. PMID 11287335, 11327718. MetaNetX MNXR95660. Closed in the default model.
- acetate [extracellular] + AKG [cytosol] => acetate [cytosol] + AKG [extracellular]. MAR06022, encoded by SLC16A8 or SLC16A6 or SLC16A7 or SLC16A3 or SLC16A1 or SLC16A4 or SLC16A5. PMID 12739169. MetaNetX MNXR106003. Closed in the default model.
- acetate [cytosol] + acetoacetate [extracellular] => acetate [extracellular] + acetoacetate [cytosol]. MAR06001, encoded by SLC16A8 or SLC16A6 or SLC16A7 or SLC16A3 or SLC16A1 or SLC16A4 or SLC16A5. PMID 12739169. MetaNetX MNXR105982. Closed in the default model.
- acetate [extracellular] + Na+ [extracellular] => acetate [cytosol] + Na+ [cytosol]. MAR04934, no gene assigned. PMID 12107270, 12739169, 12829793, 17245649, 18375207, 8476015, 8557697, 9786900. MetaNetX MNXR95430. Closed in the default model.
- 2-hydroxybutyrate [cytosol] + acetate [extracellular] <=> 2-hydroxybutyrate [extracellular] + acetate [cytosol]. MAR06008, encoded by SLC16A8 or SLC16A6 or SLC16A7 or SLC16A3 or SLC16A1 or SLC16A4 or SLC16A5. PMID 12739169. MetaNetX MNXR105989.
- 2-hydroxybutyrate [cytosol] + acetoacetate [extracellular] <=> 2-hydroxybutyrate [extracellular] + acetoacetate [cytosol]. MAR06006, encoded by SLC16A8 or SLC16A6 or SLC16A7 or SLC16A3 or SLC16A1 or SLC16A4 or SLC16A5. PMID 12739169. MetaNetX MNXR105987.
- 2-hydroxybutyrate [cytosol] + pyruvate [extracellular] <=> 2-hydroxybutyrate [extracellular] + pyruvate [cytosol]. MAR06007, encoded by SLC16A8 or SLC16A6 or SLC16A7 or SLC16A3 or SLC16A1 or SLC16A4 or SLC16A5. PMID 12739169. MetaNetX MNXR105988.
- 2-hydroxybutyrate [cytosol] + formate [extracellular] <=> 2-hydroxybutyrate [extracellular] + formate [cytosol]. MAR06009, encoded by SLC16A8 or SLC16A6 or SLC16A7 or SLC16A3 or SLC16A1 or SLC16A4 or SLC16A5. PMID 12739169. MetaNetX MNXR105990.
- 2-hydroxybutyrate [cytosol] + butyrate [extracellular] <=> 2-hydroxybutyrate [extracellular] + butyrate [cytosol]. MAR06012, encoded by SLC16A8 or SLC16A6 or SLC16A7 or SLC16A3 or SLC16A1 or SLC16A4 or SLC16A5. PMID 12739169. MetaNetX MNXR105993.
- (R)-3-hydroxybutanoate [cytosol] + 2-hydroxybutyrate [extracellular] => (R)-3-hydroxybutanoate [extracellular] + 2-hydroxybutyrate [cytosol]. MAR06054, encoded by SLC16A8 or SLC16A6 or SLC16A7 or SLC16A3 or SLC16A1 or SLC16A4 or SLC16A5. PMID 12739169. MetaNetX MNXR106035. Closed in the default model.
- (R)-3-hydroxybutanoate [extracellular] + H+ [extracellular] => (R)-3-hydroxybutanoate [cytosol] + H+ [cytosol]. MAR05018, encoded by SLC16A8 or SLC16A6 or SLC16A7 or SLC16A3 or SLC16A1 or SLC16A4 or SLC16A5. PMID 12739169, 18305372. MetaNetX MNXR96249. Closed in the default model.
- (R)-3-hydroxybutanoate [cytosol] + pyruvate [extracellular] => (R)-3-hydroxybutanoate [extracellular] + pyruvate [cytosol]. MAR06021, encoded by SLC16A8 or SLC16A6 or SLC16A7 or SLC16A3 or SLC16A1 or SLC16A4 or SLC16A5. PMID 12739169. MetaNetX MNXR106002. Closed in the default model.
- (R)-3-hydroxybutanoate [cytosol] + acetate [extracellular] <=> (R)-3-hydroxybutanoate [extracellular] + acetate [cytosol]. MAR06036, encoded by SLC16A8 or SLC16A6 or SLC16A7 or SLC16A3 or SLC16A1 or SLC16A4 or SLC16A5. PMID 12739169. MetaNetX MNXR106017.
- acetate [cytosol] + pyruvate [extracellular] => acetate [extracellular] + pyruvate [cytosol]. MAR06015, encoded by SLC16A8 or SLC16A6 or SLC16A7 or SLC16A3 or SLC16A1 or SLC16A4 or SLC16A5. PMID 12739169. MetaNetX MNXR105996. Closed in the default model.
- acetate [extracellular] + H+ [extracellular] => acetate [cytosol] + H+ [cytosol]. MAR04935, encoded by SLC16A8 or SLC16A6 or SLC16A7 or SLC16A3 or SLC16A1 or SLC16A4 or SLC16A5. PMID 12107270, 12739169, 12829793, 17173541, 17245649, 18305372, 18375207, 8476015, 8557697, 9651205, 9786900. MetaNetX MNXR95429. Closed in the default model.
- acetate [cytosol] + formate [extracellular] => acetate [extracellular] + formate [cytosol]. MAR06031, encoded by SLC16A8 or SLC16A6 or SLC16A7 or SLC16A3 or SLC16A1 or SLC16A4 or SLC16A5. PMID 12739169. MetaNetX MNXR106012. Closed in the default model.
- acetate [extracellular] + L-lactate [cytosol] => acetate [cytosol] + L-lactate [extracellular]. MAR06033, encoded by SLC16A8 or SLC16A6 or SLC16A7 or SLC16A3 or SLC16A1 or SLC16A4 or SLC16A5. PMID 12739169. MetaNetX MNXR106014. Closed in the default model.
- acetate [cytosol] + propanoate [extracellular] => acetate [extracellular] + propanoate [cytosol]. MAR06032, encoded by SLC16A8 or SLC16A6 or SLC16A7 or SLC16A3 or SLC16A1 or SLC16A4 or SLC16A5. PMID 12739169. MetaNetX MNXR106013. Closed in the default model.
- propanoate [cytosol] + pyruvate [extracellular] => propanoate [extracellular] + pyruvate [cytosol]. MAR06017, encoded by SLC16A8 or SLC16A6 or SLC16A7 or SLC16A3 or SLC16A1 or SLC16A4 or SLC16A5. PMID 12739169. MetaNetX MNXR105998. Closed in the default model.
- acetoacetate [cytosol] + propanoate [extracellular] => acetoacetate [extracellular] + propanoate [cytosol]. MAR06003, encoded by SLC16A8 or SLC16A6 or SLC16A7 or SLC16A3 or SLC16A1 or SLC16A4 or SLC16A5. PMID 12739169. MetaNetX MNXR105984. Closed in the default model.
- acetoacetate [extracellular] + H+ [extracellular] => acetoacetate [cytosol] + H+ [cytosol]. MAR04976, encoded by SLC16A8 or SLC16A6 or SLC16A7 or SLC16A3 or SLC16A1 or SLC16A4 or SLC16A5. PMID 12107270, 12739169, 12829793, 17173541, 17245649, 18305372, 18375207, 8476015, 8557697, 9786900. MetaNetX MNXR95207. Closed in the default model.
- acetoacetate [cytosol] + pyruvate [extracellular] => acetoacetate [extracellular] + pyruvate [cytosol]. MAR06000, encoded by SLC16A8 or SLC16A6 or SLC16A7 or SLC16A3 or SLC16A1 or SLC16A4 or SLC16A5. PMID 12739169. MetaNetX MNXR105475. Closed in the default model.
- acetoacetate [extracellular] + L-lactate [cytosol] => acetoacetate [cytosol] + L-lactate [extracellular]. MAR06004, encoded by SLC16A8 or SLC16A6 or SLC16A7 or SLC16A3 or SLC16A1 or SLC16A4 or SLC16A5. PMID 12739169. MetaNetX MNXR105985. Closed in the default model.
- acetoacetate [cytosol] + formate [extracellular] => acetoacetate [extracellular] + formate [cytosol]. MAR06002, encoded by SLC16A8 or SLC16A6 or SLC16A7 or SLC16A3 or SLC16A1 or SLC16A4 or SLC16A5. PMID 12739169. MetaNetX MNXR105983. Closed in the default model.
- acetoacetate [extracellular] + AKG [cytosol] => acetoacetate [cytosol] + AKG [extracellular]. MAR06025, encoded by SLC16A8 or SLC16A6 or SLC16A7 or SLC16A3 or SLC16A1 or SLC16A4 or SLC16A5. PMID 12739169. MetaNetX MNXR106006. Closed in the default model.
- acetoacetate [cytosol] + retinoate [extracellular] => acetoacetate [extracellular] + retinoate [cytosol]. MAR06005, encoded by SLC16A8 or SLC16A6 or SLC16A7 or SLC16A3 or SLC16A1 or SLC16A4 or SLC16A5. PMID 12739169. MetaNetX MNXR105986. Closed in the default model.
- (R)-3-hydroxybutanoate [cytosol] + acetoacetate [extracellular] => (R)-3-hydroxybutanoate [extracellular] + acetoacetate [cytosol]. MAR06047, encoded by SLC16A8 or SLC16A6 or SLC16A7 or SLC16A3 or SLC16A1 or SLC16A4 or SLC16A5. PMID 12739169. MetaNetX MNXR106028. Closed in the default model.
- acetoacetate [cytosol] + butyrate [extracellular] => acetoacetate [extracellular] + butyrate [cytosol]. MAR06046, encoded by SLC16A8 or SLC16A6 or SLC16A7 or SLC16A3 or SLC16A1 or SLC16A4 or SLC16A5. PMID 12739169. MetaNetX MNXR106027. Closed in the default model.
- butyrate [cytosol] + pyruvate [extracellular] => butyrate [extracellular] + pyruvate [cytosol]. MAR06019, encoded by SLC16A8 or SLC16A6 or SLC16A7 or SLC16A3 or SLC16A1 or SLC16A4 or SLC16A5. PMID 12739169. MetaNetX MNXR106000. Closed in the default model.
- butyrate [extracellular] => butyrate [cytosol]. MAR00155, encoded by SLC27A6 or FABP3 or SLC27A1 or CD36 or SLC27A3 or FABP2 or FABP1 or FABP7 or FABP5 or SLC27A4 or FABP6 or FABP4 or FABP12 or FABP9. Closed in the default model.
- butyrate [cytosol] + formate [extracellular] => butyrate [extracellular] + formate [cytosol]. MAR06039, encoded by SLC16A8 or SLC16A6 or SLC16A7 or SLC16A3 or SLC16A1 or SLC16A4 or SLC16A5. PMID 12739169. MetaNetX MNXR106020. Closed in the default model.
- AKG [cytosol] + butyrate [extracellular] => AKG [extracellular] + butyrate [cytosol]. MAR06027, encoded by SLC16A8 or SLC16A6 or SLC16A7 or SLC16A3 or SLC16A1 or SLC16A4 or SLC16A5. PMID 12739169. MetaNetX MNXR106008. Closed in the default model.
- AKG [extracellular] + 3 Na+ [extracellular] => AKG [cytosol] + 3 Na+ [cytosol]. MAR05992, encoded by SLC13A3. PMID 12739168, 12915942. MetaNetX MNXR95662. Closed in the default model.
- AKG [cytosol] + formate [extracellular] => AKG [extracellular] + formate [cytosol]. MAR06023, encoded by SLC16A8 or SLC16A6 or SLC16A7 or SLC16A3 or SLC16A1 or SLC16A4 or SLC16A5. PMID 12739169. MetaNetX MNXR106004. Closed in the default model.
- (R)-3-hydroxybutanoate [cytosol] + AKG [extracellular] => (R)-3-hydroxybutanoate [extracellular] + AKG [cytosol]. MAR06029, encoded by SLC16A8 or SLC16A6 or SLC16A7 or SLC16A3 or SLC16A1 or SLC16A4 or SLC16A5. PMID 12739169. MetaNetX MNXR106010. Closed in the default model.
- AKG [cytosol] + propanoate [extracellular] => AKG [extracellular] + propanoate [cytosol]. MAR06024, encoded by SLC16A8 or SLC16A6 or SLC16A7 or SLC16A3 or SLC16A1 or SLC16A4 or SLC16A5. PMID 12739169. MetaNetX MNXR106005. Closed in the default model.
- 2-hydroxybutyrate [cytosol] + AKG [extracellular] => 2-hydroxybutyrate [extracellular] + AKG [cytosol]. MAR06030, encoded by SLC16A8 or SLC16A6 or SLC16A7 or SLC16A3 or SLC16A1 or SLC16A4 or SLC16A5. PMID 12739169. MetaNetX MNXR106011. Closed in the default model.
- 2-hydroxybutyrate [extracellular] + H+ [extracellular] => 2-hydroxybutyrate [cytosol] + H+ [cytosol]. MAR08075, encoded by SLC16A7 or SLC16A3 or SLC16A1. MetaNetX MNXR94797. Closed in the default model.
- 2-hydroxybutyrate [cytosol] + propanoate [extracellular] => 2-hydroxybutyrate [extracellular] + propanoate [cytosol]. MAR06010, encoded by SLC16A8 or SLC16A6 or SLC16A7 or SLC16A3 or SLC16A1 or SLC16A4 or SLC16A5. PMID 12739169. MetaNetX MNXR105991. Closed in the default model.
- propanoate [cytosol] + retinoate [extracellular] => propanoate [extracellular] + retinoate [cytosol]. MAR06044, encoded by SLC16A8 or SLC16A6 or SLC16A7 or SLC16A3 or SLC16A1 or SLC16A4 or SLC16A5. PMID 12739169. MetaNetX MNXR106025. Closed in the default model.
- formate [cytosol] + propanoate [extracellular] => formate [extracellular] + propanoate [cytosol]. MAR06037, encoded by SLC16A8 or SLC16A6 or SLC16A7 or SLC16A3 or SLC16A1 or SLC16A4 or SLC16A5. PMID 12739169. MetaNetX MNXR106018. Closed in the default model.
- formate [extracellular] + L-lactate [cytosol] => formate [cytosol] + L-lactate [extracellular]. MAR06038, encoded by SLC16A8 or SLC16A6 or SLC16A7 or SLC16A3 or SLC16A1 or SLC16A4 or SLC16A5. PMID 12739169. MetaNetX MNXR106019. Closed in the default model.
- formate [cytosol] + pyruvate [extracellular] => formate [extracellular] + pyruvate [cytosol]. MAR06016, encoded by SLC16A8 or SLC16A6 or SLC16A7 or SLC16A3 or SLC16A1 or SLC16A4 or SLC16A5. PMID 12739169. MetaNetX MNXR105997. Closed in the default model.
- (R)-3-hydroxybutanoate [cytosol] + formate [extracellular] => (R)-3-hydroxybutanoate [extracellular] + formate [cytosol]. MAR06041, encoded by SLC16A8 or SLC16A6 or SLC16A7 or SLC16A3 or SLC16A1 or SLC16A4 or SLC16A5. PMID 12739169. MetaNetX MNXR106022. Closed in the default model.
- formate [cytosol] + retinoate [extracellular] => formate [extracellular] + retinoate [cytosol]. MAR06040, encoded by SLC16A8 or SLC16A6 or SLC16A7 or SLC16A3 or SLC16A1 or SLC16A4 or SLC16A5. PMID 12739169. MetaNetX MNXR106021. Closed in the default model.
- retinoate [cytosol] <=> retinoate [extracellular]. MAR08721, no gene assigned. MetaNetX MNXR103426.
- 2-hydroxybutyrate [cytosol] + retinoate [extracellular] => 2-hydroxybutyrate [extracellular] + retinoate [cytosol]. MAR06013, encoded by SLC16A8 or SLC16A6 or SLC16A7 or SLC16A3 or SLC16A1 or SLC16A4 or SLC16A5. PMID 12739169. MetaNetX MNXR105994. Closed in the default model.
- retinoate [cytosol] => retinoate [endoplasmic reticulum]. MAR08722, no gene assigned. MetaNetX MNXR103426. Closed in the default model.
- pyruvate [cytosol] + retinoate [extracellular] => pyruvate [extracellular] + retinoate [cytosol]. MAR06020, encoded by SLC16A8 or SLC16A6 or SLC16A7 or SLC16A3 or SLC16A1 or SLC16A4 or SLC16A5. PMID 12739169. MetaNetX MNXR106001. Closed in the default model.
- H+ [extracellular] + pyruvate [extracellular] => H+ [cytosol] + pyruvate [cytosol]. MAR04928, encoded by SLC16A8 or SLC16A6 or SLC16A7 or SLC16A3 or SLC16A1 or SLC16A4 or SLC16A5. PMID 12739169, 18305372. Rhea 64721, 64720; MetaNetX MNXR103385. Closed in the default model.
- H+ [cytosol] + pyruvate [cytosol] => H+ [mitochondria] + pyruvate [mitochondria]. MAR04926, encoded by MPC1 or MPC2 or MPC1L. PMID 12739169, 18305372. MetaNetX MNXR103385.
- acetoacetate [cytosol] + pyruvate [mitochondria] <=> acetoacetate [mitochondria] + pyruvate [cytosol]. MAR05426, no gene assigned. MetaNetX MNXR105475.
- H+ [cytosol] + pyruvate [cytosol] <=> H+ [peroxisome] + pyruvate [peroxisome]. MAR04930, encoded by SLC16A8 or SLC16A6 or SLC16A7 or SLC16A3 or SLC16A1 or SLC16A4 or SLC16A5. PMID 12739169, 18305372. Rhea 64723, 64720; MetaNetX MNXR103385.
- L-lactate [cytosol] + pyruvate [extracellular] => L-lactate [extracellular] + pyruvate [cytosol]. MAR06018, encoded by SLC16A8 or SLC16A6 or SLC16A7 or SLC16A3 or SLC16A1 or SLC16A4 or SLC16A5. PMID 12739169. MetaNetX MNXR105999. Closed in the default model.
- H+ [extracellular] + L-lactate [extracellular] => H+ [cytosol] + L-lactate [cytosol]. MAR05998, encoded by SLC16A8 or SLC16A6 or SLC16A7 or SLC16A3 or SLC16A1 or SLC16A4 or SLC16A5. PMID 12739169, 18305372. Closed in the default model.
- L-lactate [cytosol] + propanoate [extracellular] => L-lactate [extracellular] + propanoate [cytosol]. MAR06042, encoded by SLC16A8 or SLC16A6 or SLC16A7 or SLC16A3 or SLC16A1 or SLC16A4 or SLC16A5. PMID 12739169. MetaNetX MNXR106023. Closed in the default model.
- 2-hydroxybutyrate [cytosol] + L-lactate [extracellular] => 2-hydroxybutyrate [extracellular] + L-lactate [cytosol]. MAR06011, encoded by SLC16A8 or SLC16A6 or SLC16A7 or SLC16A3 or SLC16A1 or SLC16A4 or SLC16A5. PMID 12739169. MetaNetX MNXR105992. Closed in the default model.
- butyrate [extracellular] + L-lactate [cytosol] => butyrate [cytosol] + L-lactate [extracellular]. MAR06048, encoded by SLC16A8 or SLC16A6 or SLC16A7 or SLC16A3 or SLC16A1 or SLC16A4 or SLC16A5. PMID 12739169. MetaNetX MNXR106029. Closed in the default model.
- butyrate [cytosol] + propanoate [extracellular] => butyrate [extracellular] + propanoate [cytosol]. MAR06043, encoded by SLC16A8 or SLC16A6 or SLC16A7 or SLC16A3 or SLC16A1 or SLC16A4 or SLC16A5. PMID 12739169. MetaNetX MNXR106024. Closed in the default model.
- acetate [cytosol] + butyrate [extracellular] => acetate [extracellular] + butyrate [cytosol]. MAR06034, encoded by SLC16A8 or SLC16A6 or SLC16A7 or SLC16A3 or SLC16A1 or SLC16A4 or SLC16A5. PMID 12739169. MetaNetX MNXR106015. Closed in the default model.
- butyrate [cytosol] + retinoate [extracellular] => butyrate [extracellular] + retinoate [cytosol]. MAR06051, encoded by SLC16A8 or SLC16A6 or SLC16A7 or SLC16A3 or SLC16A1 or SLC16A4 or SLC16A5. PMID 12739169. MetaNetX MNXR106032. Closed in the default model.
- (R)-3-hydroxybutanoate [cytosol] + butyrate [extracellular] => (R)-3-hydroxybutanoate [extracellular] + butyrate [cytosol]. MAR06052, encoded by SLC16A8 or SLC16A6 or SLC16A7 or SLC16A3 or SLC16A1 or SLC16A4 or SLC16A5. PMID 12739169. MetaNetX MNXR106033. Closed in the default model.
- butyrate [cytosol] + H+ [cytosol] => H+ [mitochondria] + butyrate [mitochondria]. Butyrate Mitochondrial Transport via Proton Symport, Reversible, encoded by SLC16A1. MetaNetX MNXR96353. Closed in the default model.
- butyrate [extracellular] + Na+ [extracellular] => butyrate [cytosol] + Na+ [cytosol]. Butyrate Transport by Smct1, encoded by SLC5A8. Closed in the default model.
- butyrate [extracellular] + H+ [extracellular] => butyrate [cytosol] + H+ [cytosol]. Butyrate Transport via Proton Symport, Reversible, encoded by SLC16A1. PMID 10510291, 11827462, 12739169, 7835905, 8476015, 9508842, 9649795, 9824713. MetaNetX MNXR96353. Closed in the default model.
- propanoate [cytosol] => propanoate [mitochondria]. Propionate Transport, Diffusion, no gene assigned. PMID 8135845. MetaNetX MNXR103094. Closed in the default model.
- Na+ [extracellular] + propanoate [extracellular] <=> Na+ [cytosol] + propanoate [cytosol]. Propionate Transport by Smct1, encoded by SLC5A8.
- AKG [cytosol] + L-lactate [extracellular] => AKG [extracellular] + L-lactate [cytosol]. MAR06026, encoded by SLC16A8 or SLC16A6 or SLC16A7 or SLC16A3 or SLC16A1 or SLC16A4 or SLC16A5. PMID 12739169. MetaNetX MNXR106007. Closed in the default model.
- 2-oxoadipate [cytosol] + AKG [extracellular] => AKG [cytosol] + 2-oxoadipate [extracellular]. Transport of 2-Oxoadipate by Alpha-Ketoglutarate Antiport (EC 3.1.1.4), no gene assigned. Closed in the default model.
- AKG [cytosol] + retinoate [extracellular] => AKG [extracellular] + retinoate [cytosol]. MAR06028, encoded by SLC16A8 or SLC16A6 or SLC16A7 or SLC16A3 or SLC16A1 or SLC16A4 or SLC16A5. PMID 12739169. MetaNetX MNXR106009. Closed in the default model.
- AKG [extracellular] + homovanillate [cytosol] => AKG [cytosol] + homovanillate [extracellular]. Transport of Homovanillate by Oat3, encoded by SLC22A8. PMID 11967025, 12679720, 21865262. Closed in the default model.
- AKG [cytosol] + dehydroepiandrosterone sulfate [extracellular] => AKG [extracellular] + dehydroepiandrosterone sulfate [cytosol]. MAR09623, encoded by SLC22A7 or SLC22A11.
- AKG [extracellular] + 3-Hydroxy-Glutarate [cytosol] => AKG [cytosol] + 3-Hydroxy-Glutarate [extracellular]. Transport of 3-Hydroxy-Glutarate, Extracellular, Antiport, encoded by SLC22A8. Closed in the default model.
- AKG [cytosol] + estrone 3-sulfate [extracellular] => AKG [extracellular] + estrone 3-sulfate [cytosol]. MAR09624, encoded by SLC22A7 or SLC22A11. Closed in the default model.
- AKG [extracellular] + 2-Hydroxy-Glutarate [cytosol] => AKG [cytosol] + 2-Hydroxy-Glutarate [extracellular]. Transport of 2-Hydroxy-Glutarate, Extracellular, Antiport, encoded by SLC22A8. Closed in the default model.
- AKG [cytosol] + succinate [mitochondria] => AKG [mitochondria] + succinate [cytosol]. MAR04851, encoded by SLC25A10. PMID 14598172, 17173541, 18406340, 10585886, 4424886, 4441366, 5099217, 8329439. MetaNetX MNXR105393. Closed in the default model.
- AKG [cytosol] + malate [mitochondria] <=> AKG [mitochondria] + malate [cytosol]. MAR04852, encoded by SLC25A11. PMID 14598172, 17173541, 18406340, 10585886, 4424886, 4441366, 5099217, 8329439. MetaNetX MNXR95659.
- AKG [mitochondria] + citrate [cytosol] + H+ [cytosol] => AKG [cytosol] + citrate [mitochondria] + H+ [mitochondria]. MAR06286, encoded by SLC25A1. PMID 14598172. MetaNetX MNXR106262.
- AKG [cytosol] + Pi [mitochondria] => AKG [mitochondria] + Pi [cytosol]. MAR06330, encoded by SLC25A10. PMID 14598172, 10585886, 4424886, 4441366, 5099217, 8329439. MetaNetX MNXR106292. Closed in the default model.
- AKG [mitochondria] + H+ [cytosol] + isocitrate [cytosol] => AKG [cytosol] + H+ [mitochondria] + isocitrate [mitochondria]. MAR06289, encoded by SLC25A1. PMID 14598172. MetaNetX MNXR106265.
- AKG [cytosol] + isocitrate [peroxisome] => AKG [peroxisome] + isocitrate [cytosol]. MAR00713, encoded by HIF1A. PMID 16919238, 14598172, 18406340, 8132483, 16919238, 17173541. MetaNetX MNXR95658.
- citrate [cytosol] + isocitrate [mitochondria] <=> citrate [mitochondria] + isocitrate [cytosol]. MAR04972, encoded by SLC25A1. PMID 14598172. MetaNetX MNXR96755.
- citrate [mitochondria] + H+ [mitochondria] + malate [cytosol] => citrate [cytosol] + H+ [cytosol] + malate [mitochondria]. MAR04964, encoded by SLC25A1. PMID 14598172, 18406340, 8132483, 16919238, 17173541. MetaNetX MNXR96753.
- citrate [mitochondria] + PEP [cytosol] <=> citrate [cytosol] + PEP [mitochondria]. MAR04971, encoded by SLC25A1. PMID 14598172. MetaNetX MNXR96754.
- cis-aconitate [cytosol] + citrate [mitochondria] <=> cis-aconitate [mitochondria] + citrate [cytosol]. MAR06276, encoded by SLC25A1. PMID 14598172. MetaNetX MNXR106253.
- cis-aconitate [cytosol] + isocitrate [mitochondria] <=> cis-aconitate [mitochondria] + isocitrate [cytosol]. MAR06277, encoded by SLC25A1. PMID 14598172. MetaNetX MNXR106254.
- cis-aconitate [mitochondria] + PEP [cytosol] <=> cis-aconitate [cytosol] + PEP [mitochondria]. MAR06298, encoded by SLC25A1. PMID 14598172. MetaNetX MNXR106274.
- AKG [mitochondria] + cis-aconitate [cytosol] + H+ [cytosol] => AKG [cytosol] + cis-aconitate [mitochondria] + H+ [mitochondria]. MAR06293, encoded by SLC25A1. PMID 14598172. MetaNetX MNXR106269.
- AKG [cytosol] => AKG [peroxisome]. MAR07797, no gene assigned. MetaNetX MNXR95663. Closed in the default model.
- AKG [cytosol] + isocitrate [mitochondria] <=> AKG [mitochondria] + isocitrate [cytosol]. Mitochondrial Carrier (Mc) Tcdb:2.A.29.7.2, encoded by SLC25A1. PMID 14598172, 16919238, 17173541, 18406340, 8132483. MetaNetX MNXR95658.
- AKG [cytosol] + citrate [mitochondria] <=> AKG [mitochondria] + citrate [cytosol]. Mitochondrial Carrier (Mc) Tcdb:2.A.29.7.2, encoded by SLC25A1. PMID 14598172, 16919238, 17173541, 18406340, 8132483. MetaNetX MNXR95654.
- AKG [cytosol] + cis-aconitate [mitochondria] <=> AKG [mitochondria] + cis-aconitate [cytosol]. Mitochondrial Carrier (Mc) Tcdb:2.A.29.7.2, encoded by SLC25A1. PMID 14598172, 16919238, 17173541, 18406340, 8132483. MetaNetX MNXR106258.
- cis-aconitate [cytosol] + H+ [cytosol] + succinate [mitochondria] => cis-aconitate [mitochondria] + H+ [mitochondria] + succinate [cytosol]. MAR06294, encoded by SLC25A1. PMID 14598172. MetaNetX MNXR106270.
- cis-aconitate [mitochondria] + succinate [cytosol] <=> cis-aconitate [cytosol] + succinate [mitochondria]. Mitochondrial Carrier (Mc) Tcdb:2.A.29.7.2, encoded by SLC25A1. PMID 14598172, 16919238, 17173541, 18406340, 8132483. MetaNetX MNXR106259.
- cis-aconitate [cytosol] + H+ [cytosol] + malate [mitochondria] => cis-aconitate [mitochondria] + H+ [mitochondria] + malate [cytosol]. MAR06295, encoded by SLC25A1. PMID 14598172. MetaNetX MNXR106271.
- cis-aconitate [mitochondria] + malate [cytosol] <=> cis-aconitate [cytosol] + malate [mitochondria]. Mitochondrial Carrier (Mc) Tcdb:2.A.29.7.2, encoded by SLC25A1. PMID 14598172, 16919238, 17173541, 18406340, 8132483. MetaNetX MNXR106260.
- cis-aconitate [cytosol] + H+ [cytosol] + oxalate [mitochondria] => cis-aconitate [mitochondria] + H+ [mitochondria] + oxalate [cytosol]. MAR06296, encoded by SLC25A1. PMID 14598172. MetaNetX MNXR106272.
- cis-aconitate [mitochondria] + oxalate [cytosol] <=> cis-aconitate [cytosol] + oxalate [mitochondria]. Mitochondrial Carrier (Mc) Tcdb:2.A.29.7.2, encoded by SLC25A1. PMID 14598172, 16919238, 17173541, 18406340, 8132483. MetaNetX MNXR106261.
- cis-aconitate [cytosol] + 3 Na+ [cytosol] => 3 Na+ [extracellular] + cis-aconitate [extracellular]. Transport of Cis-Aconitate, Extracellular, no gene assigned. Closed in the default model.
- citrate [cytosol] + H+ [cytosol] + oxalate [mitochondria] => citrate [mitochondria] + H+ [mitochondria] + oxalate [cytosol]. MAR06288, encoded by SLC25A1. PMID 14598172. MetaNetX MNXR106264.
- citrate [mitochondria] => citrate [cytosol]. MAR04957, no gene assigned. Closed in the default model.
- citrate [cytosol] + H+ [cytosol] + succinate [mitochondria] => citrate [mitochondria] + H+ [mitochondria] + succinate [cytosol]. MAR06287, encoded by SLC25A1. PMID 14598172. MetaNetX MNXR106263.
- citrate [cytosol] + malate [mitochondria] <=> citrate [mitochondria] + malate [cytosol]. Citrate Transport, Mitochondrial (EC 4.2.1.56), encoded by SLC25A1. PMID 14598172. MetaNetX MNXR96753.
- citrate [cytosol] + succinate [mitochondria] <=> citrate [mitochondria] + succinate [cytosol]. Mitochondrial Carrier (Mc) Tcdb:2.A.29.7.2, encoded by SLC25A1. PMID 14598172, 16919238, 17173541, 18406340, 8132483. Rhea 28838, 28835; MetaNetX MNXR96752.
- citrate [mitochondria] + oxalate [cytosol] <=> citrate [cytosol] + oxalate [mitochondria]. Mitochondrial Carrier (Mc) Tcdb:2.A.29.7.2, encoded by SLC25A1. PMID 14598172, 16919238, 17173541, 18406340, 8132483. MetaNetX MNXR106255.
- H+ [cytosol] + isocitrate [cytosol] + oxalate [mitochondria] => H+ [mitochondria] + isocitrate [mitochondria] + oxalate [cytosol]. MAR06292, encoded by SLC25A1. PMID 14598172. MetaNetX MNXR106268.
- isocitrate [mitochondria] + PEP [cytosol] <=> isocitrate [cytosol] + PEP [mitochondria]. MAR06297, encoded by SLC25A1. PMID 14598172. MetaNetX MNXR106273.
- H+ [cytosol] + isocitrate [cytosol] + succinate [mitochondria] => H+ [mitochondria] + isocitrate [mitochondria] + succinate [cytosol]. MAR06290, encoded by SLC25A1. PMID 14598172. MetaNetX MNXR106266.
- isocitrate [mitochondria] + malate [cytosol] <=> isocitrate [cytosol] + malate [mitochondria]. Mitochondrial Carrier (Mc) Tcdb:2.A.29.7.2, encoded by SLC25A1. PMID 14598172, 16919238, 17173541, 18406340, 8132483. MetaNetX MNXR101344.
- H+ [cytosol] + isocitrate [cytosol] + malate [mitochondria] => H+ [mitochondria] + isocitrate [mitochondria] + malate [cytosol]. MAR06291, encoded by SLC25A1. PMID 14598172. MetaNetX MNXR106267.
- isocitrate [mitochondria] + succinate [cytosol] <=> isocitrate [cytosol] + succinate [mitochondria]. Mitochondrial Carrier (Mc) Tcdb:2.A.29.7.2, encoded by SLC25A1. PMID 14598172, 16919238, 17173541, 18406340, 8132483. MetaNetX MNXR106256.
- isocitrate [cytosol] <=> isocitrate [peroxisome]. MAR06986, no gene assigned.
- isocitrate [mitochondria] + oxalate [cytosol] <=> isocitrate [cytosol] + oxalate [mitochondria]. Mitochondrial Carrier (Mc) Tcdb:2.A.29.7.2, encoded by SLC25A1. PMID 14598172, 16919238, 17173541, 18406340, 8132483. MetaNetX MNXR106257.
- isocitrate [extracellular] <=> isocitrate [cytosol]. Transport of Isocitrate, no gene assigned.
- fumarate [cytosol] + succinate [mitochondria] => fumarate [mitochondria] + succinate [cytosol]. MAR04854, encoded by SLC25A10. PMID 14598172, 17173541, 18406340, 10585886, 4424886, 4441366, 5099217, 8329439. Rhea 29326, 29323; MetaNetX MNXR104633. Closed in the default model.
- fumarate [cytosol] + malate [mitochondria] <=> fumarate [mitochondria] + malate [cytosol]. MAR04855, encoded by SLC25A11. PMID 14598172, 17173541, 18406340, 10585886, 4424886, 4441366, 5099217, 8329439. MetaNetX MNXR105394.
- malate [cytosol] + Pi [mitochondria] => malate [mitochondria] + Pi [cytosol]. MAR04865, encoded by SLC25A10. PMID 14598172, 10585886, 4424886, 4441366, 5099217, 8329439. MetaNetX MNXR101374. Closed in the default model.
- malate [mitochondria] + OAA [cytosol] => malate [cytosol] + OAA [mitochondria]. MAR03949, no gene assigned. MetaNetX MNXR101346. Closed in the default model.
- malate [cytosol] + sulfate [mitochondria] => malate [mitochondria] + sulfate [cytosol]. MAR04867, encoded by SLC25A10. PMID 14598172, 10585886, 4424886, 4441366, 5099217, 8329439. MetaNetX MNXR101349. Closed in the default model.
- 2 ATP [cytosol] + 2 H2O [cytosol] + sulfate [cytosol] => 2 ADP [cytosol] + 2 H+ [cytosol] + 2 Pi [cytosol] + sulfate [extracellular]. MAR01913, no gene assigned. PMID 15297262. MetaNetX MNXR105437. Closed in the default model.
- HCO3- [cytosol] + sulfate [extracellular] => HCO3- [extracellular] + sulfate [cytosol]. MAR01914, encoded by SLC26A3 or SLC26A8 or SLC26A1 or SLC26A7 or SLC26A2 or SLC26A9 or SLC26A11. PMID 12759755. Closed in the default model.
- glutathionyl-leukotriene C4 [cytosol] + HCO3- [cytosol] + lithocholate [extracellular] <=> glutathionyl-leukotriene C4 [extracellular] + HCO3- [extracellular] + lithocholate [cytosol]. MAR06068, encoded by SLCO1A2 and SLCO1B3. PMID 11076394, 11076396, 14579113. MetaNetX MNXR106063.
- glutathionyl-leukotriene C4 [cytosol] + HCO3- [cytosol] + ursodeoxycholate [extracellular] <=> glutathionyl-leukotriene C4 [extracellular] + HCO3- [extracellular] + ursodeoxycholate [cytosol]. MAR06077, encoded by SLCO1A2 and SLCO1B3. PMID 11076394, 11076396, 14579113. MetaNetX MNXR106072.
- glutathionyl-leukotriene C4 [cytosol] + HCO3- [cytosol] + sulfoglycolithocholate [extracellular] <=> glutathionyl-leukotriene C4 [extracellular] + HCO3- [extracellular] + sulfoglycolithocholate [cytosol]. MAR06086, encoded by SLCO1A2 and SLCO1B3. PMID 11076394, 11076396, 14579113. MetaNetX MNXR106081.
- glutathionyl-leukotriene C4 [cytosol] + HCO3- [cytosol] + thyroxine [extracellular] <=> glutathionyl-leukotriene C4 [extracellular] + HCO3- [extracellular] + thyroxine [cytosol]. MAR06111, encoded by SLCO1A2 and SLCO1B3. PMID 14579113, 11076396. MetaNetX MNXR106103.
- glutathionyl-leukotriene C4 [cytosol] + HCO3- [cytosol] + triiodothyronine [extracellular] <=> glutathionyl-leukotriene C4 [extracellular] + HCO3- [extracellular] + triiodothyronine [cytosol]. MAR06114, encoded by SLCO1A2 and SLCO1B3. PMID 14579113, 11076396. MetaNetX MNXR106106.